Kineococcus radiotolerans SRS30216 (ModelSEED/ProjectNotebooks): beta-Alanine metabolism
Organism: Kineococcus radiotolerans SRS30216 = ATCC BAA-149
3 reactions and 3 genes.
The model file names no subsystems; reactions are grouped by the subsystem or pathway that their identifiers have in BiGG, VMH, KEGG or MetaCyc, so a group may be only a fragment of its pathway.

1. 3-Oxopropanoate:NAD+ oxidoreductase (decarboxylating, (rxn00501), EC 1.2.1.18, 1.2.1.27
   3-Oxopropanoate + NAD + CoA <-> NADH + CO2 + Acetyl-CoA  (cytosol)
   Genes: peg_3132

2. L-Aspartate 1-carboxy-lyase (rxn00346), EC 4.1.1.11, 4.1.1.15
   H+ + L-Aspartate -> CO2 + beta-Alanine  (cytosol)
   Genes: GAP

3. (R)-Pantoate:beta-alanine ligase (AMP-forming) (rxn01791), EC 6.3.2.1
   ATP + beta-Alanine + Pantoate -> PPi + PAN + AMP  (cytosol)
   Genes: peg_3701

Genes: peg_3132, GAP, peg_3701